Thiamine metabolism in Klebsiella pneumoniae UHKPC24
Subsystem of AGORA2 Klebsiella pneumoniae UHKPC24, a genome-scale metabolic model of Klebsiella pneumoniae UHKPC24, version 2.01. It holds 11 reactions and 18 genes.
Reactions are grouped by the subsystem they have in other AGORA2 strains.

1. 4-amino-5-hydroxymethyl-2-methylpyrimidine synthetase
   5-amino-1-(5-phospho-D-ribosyl)imidazole + H2O => 4-Amino-5-hydroxymethyl-2-methylpyrimidine + glycolaldehyde + 0.5 O2 + phosphate  (cytoplasm)
   Genes: HK35_RS22085

2. hydroxymethylpyrimidine kinase (ATP), EC 2.7.1.49
   4-Amino-5-hydroxymethyl-2-methylpyrimidine + ATP => 4-Amino-2-methyl-5-phosphomethylpyrimidine + ADP + H+  (cytoplasm)
   Genes: HK35_RS00475

3. phosphomethylpyrimidine kinase, EC 2.7.4.7
   4-Amino-2-methyl-5-phosphomethylpyrimidine + ATP => 2-Methyl-4-amino-5-hydroxymethylpyrimidine diphosphate + ADP  (cytoplasm)
   Genes: HK35_RS00475

4. thiamine-phosphate diphosphorylase, EC 2.5.1.3
   2-Methyl-4-amino-5-hydroxymethylpyrimidine diphosphate + 4-Methyl-5-(2-phosphoethyl)-thiazole + H+ => Diphosphate + Thiamin monophosphate  (cytoplasm)
   Genes: HK35_RS22080

5. Thiamin Phosphatase, EC 3.1.3.1, 3.1.3.100, 3.1.3.2
   H2O + Thiamin monophosphate => phosphate + Thiamin  (cytoplasm)
   Genes: WP_002911505.1

6. thiamine kinase, EC 2.7.1.89
   ATP + Thiamin => ADP + H+ + Thiamin monophosphate  (cytoplasm)
   Genes: WP_004150819.1 or HK35_RS11590 or WP_004146797.1

7. thiamine-phosphate kinase, EC 2.7.4.16
   ATP + Thiamin monophosphate => ADP + Thiamine diphosphate  (cytoplasm)
   Genes: WP_002891357.1 or HK35_RS19165

8. thiaminase, EC 3.5.99.2
   H2O + Thiamin => 4-Amino-5-hydroxymethyl-2-methylpyrimidine + 4-Methyl-5-(2-hydroxyethyl)-thiazole + H+  (cytoplasm)
   Genes: WP_004151545.1 or WP_002894749.1 or HK35_RS03195

9. hydroxyethylthiazole kinase, EC 2.7.1.50
   4-Methyl-5-(2-hydroxyethyl)-thiazole + ATP => 4-Methyl-5-(2-phosphoethyl)-thiazole + ADP + H+  (cytoplasm)
   Genes: HK35_RS00470 or WP_004151131.1

10. 4-amino-2-methyl-5-phosphomethylpyrimidine synthetase
   5-amino-1-(5-phospho-D-ribosyl)imidazole + H2O + NAD+ => 4-Amino-2-methyl-5-phosphomethylpyrimidine + 2 Formate + 3 H+ + NADH  (cytoplasm)

11. thiazole phosphate synthesis
   ATP + L-cysteine + 1-deoxy-D-xylulose 5-phosphate + L-tyrosine => 4-Hydroxy-benzyl alcohol + 4-Methyl-5-(2-phosphoethyl)-thiazole + L-alanine + AMP + CO2 + H2O + H+ + Diphosphate  (cytoplasm)
   Genes: (WP_002884183.1 or HK35_RS0126325) and HK35_RS22075 and unknown genes and HK35_RS22070 and unknown gene

Genes: HK35_RS22085, HK35_RS00470, WP_004151131.1, HK35_RS00475, WP_002911505.1, WP_002884183.1, HK35_RS0126325, HK35_RS22075, HK35_RS22070, WP_004150819.1, HK35_RS11590, WP_004146797.1, WP_004151545.1, WP_002894749.1, HK35_RS03195, WP_002891357.1, HK35_RS19165, HK35_RS22080